Nitrotoluene degradation in Anaerostipes hadrus 1 (metagenomic species pangenome msp_0107)
Subsystem of Gut microbiome atlas model msp_0107, a genome-scale metabolic model of Anaerostipes hadrus 1 (metagenomic species pangenome msp_0107). It holds 3 reactions.
The model file names no subsystems; reactions are grouped by the subsystem or pathway that their identifiers have in BiGG, VMH, KEGG or MetaCyc, so a group may be only a fragment of its pathway.

reaction | equation | compartment | EC | gene rule | PMID
rxn07804 | 2 NADPH + 2 H+ + Trinitrotoluene -> H2O + 2 NADP + 4-Hydroxylamino-2,6-dinitrotoluene | cytosol | 1.-.-.- | - | -
rxn07807 | 2 NADH + 2 H+ + Trinitrotoluene -> H2O + 2 NAD + 4-Hydroxylamino-2,6-dinitrotoluene | cytosol | 1.-.-.- | - | -
rxn07832 | 2 NADH + 2 H+ + Trinitrotoluene <-> H2O + 2 NAD + 2-Hydroxylamino-4,6-dinitrotoluene | cytosol | 1.-.-.- | - | -